AGORA2 Enterococcus faecalis T14: Cell wall biosynthesis
Organism: Enterococcus faecalis T14
64 reactions and 30 genes.

- N-Acetyl-beta-D-mannosaminyl-1,4-N-acetyl-D- glucosaminyldiphosphoundecaprenol + 45 CDPglycerol <-> 45 CMP + 45 proton + Prenol-45n teichoic acid in the cytosol. CDP-glycerol polyglycerophosphate glycerophosphotransferase, encoded by UCQ_RS14865 and UCQ_RS09555. MetaNetX MNXR28650.
- 45 D-alanine + 45 ATP + Prenol-45n teichoic acid -> 45 AMP + 45 Water + 45 Diphosphate + Prenol-45n teichoic acid-alanine substituted in the cytosol. D-alanine-polyphosphoribitol ligase, encoded by UCQ_RS15900 and UCQ_RS15905 and UCQ_RS15895 and UCQ_RS15910. MetaNetX MNXR28649.
- Peptidoglycan polymer (n-1 subunits) + Prenol-45n teichoic acid-alanine substituted <-> glycerol teichoic acid (n=45), linked, D-ala substituted + Undecaprenyl phosphate in the cytosol. Teichoic acid D-alanine substituted export, encoded by (UCQ_RS14830 or UCQ_RS13690) and (UCQ_RS13685 or UCQ_RS14835). MetaNetX MNXR28654.
- UDP-N-acetyl-alpha-D-glucosamine(2-) + Undecaprenyl phosphate -> UMP + Undecaprenyl diphospho N-acetyl-glucosamine in the cytosol. UDP-N-acetylglucosamine:undecaprenylphosphate N-acetylglucosamine -1-phosphate transferase (EC 2.7.8.33), encoded by UCQ_RS13745. MetaNetX MNXR81467.
- Water + 30 UDP-N-acetyl-D-galactosamine(2-) + 30 UDPglucose <-> minor teichoic acid (acetylgalactosamine glucose phosphate, n=30) + 30 UDP + 30 UMP in the cytosol. Minor teichoic acid synthesis (n=30), no gene assigned. MetaNetX MNXR84311.
- UDP-N-acetylmuramoyl-L-alanyl-gamma-D-glutamyl-L-lysyl-D-alanyl-D-alanine + Undecaprenyl phosphate -> Undecaprenyl-diphospho-N-acetylmuramoyl-L-alanyl-gamma-D-glutamyl-L-lysyl-D-alanyl-D-alanine + UMP in the cytosol. phospho-N-acetylmuramoyl-pentapeptide-transferase (gamma-glutamate) (EC 2.7.8.13), encoded by UCQ_RS08425. MetaNetX MNXR55822.
- Undecaprenyl-diphospho-N-acetylmuramoyl-L-alanyl-gamma-D-glutamyl-L-lysyl-D-alanyl-D-alanine + UDP-N-acetyl-alpha-D-glucosamine(2-) -> proton + Undecaprenyl-diphospho-N-acetylmuramoyl-(N-acetylglucosamine)-L-alanyl-gamma-D-glutamyl-L-lysyl-D-alanyl-D-alanine + UDP in the cytosol. UDP-N-acetylglucosamine-N-acetylmuramyl-(pentapeptide)pyrophosphoryl-undecaprenol N-acetylglucosamine transferase (EC 2.4.1.227), encoded by UCQ_RS08435. MetaNetX MNXR55984.
- ATP + Ammonium + Undecaprenyl-diphospho-N-acetylmuramoyl-(N-acetylglucosamine)-L-alanyl-gamma-D-glutamyl-L-lysyl-D-alanyl-D-alanine -> ADP + proton + hydrogenphosphate + Undecaprenyl-diphospho-N-acetylmuramoyl-(N-acetylglucosamine)-L-alanyl-D-isoglutaminyl-L-lysyl-D-alanyl-D-alanine in the cytosol. glutamine synthetase (uaaGgla) (EC 6.3.1.2), encoded by UCQ_RS13565. MetaNetX MNXR83020.
- Undecaprenyl phosphate + UDP-N-acetylmuramoyl-L-alanyl-D-glutamyl-meso-2,6-diaminopimeloyl-D-alanyl-D-alanine -> Undecaprenyl-diphospho-N-acetylmuramoyl-L-alanyl-D-glutamyl-meso-2,6-diaminopimeloyl-D-alanyl-D-alanine + UMP in the cytosol. phospho-N-acetylmuramoyl-pentapeptide-transferase (meso-2,6-diaminopimelate) (EC 2.7.8.13), encoded by UCQ_RS08425. MetaNetX MNXR4101.
- UDP-N-acetyl-alpha-D-glucosamine(2-) + Undecaprenyl-diphospho-N-acetylmuramoyl-L-alanyl-D-glutamyl-meso-2,6-diaminopimeloyl-D-alanyl-D-alanine -> proton + Undecaprenyl-diphospho-N-acetylmuramoyl-(N-acetylglucosamine)-L-ala-D-glu-meso-2,6-diaminopimeloyl-D-ala-D-ala + UDP in the cytosol. UDP-N-acetylglucosamine-N-acetylmuramyl-(pentapeptide)pyrophosphoryl-undecaprenol N-acetylglucosamine transferase (EC 2.4.1.227), encoded by UCQ_RS08435. MetaNetX MNXR55985.
- ATP + Ammonium + Undecaprenyl-diphospho-N-acetylmuramoyl-(N-acetylglucosamine)-L-ala-D-glu-meso-2,6-diaminopimeloyl-D-ala-D-ala -> ADP + proton + hydrogenphosphate + Undecaprenyl-diphospho-N-acetylmuramoyl-(N-acetylglucosamine)-L-alanyl-D-glutaminyl-meso-2,6-diaminopimeloyl-D-alanyl-D-alanine in the cytosol. glutamine synthetase (uaagmda) (EC 6.3.1.2), encoded by UCQ_RS13565. MetaNetX MNXR83021.
- Peptidoglycan polymer (n-1 subunits) + proton + Undecaprenyl-diphospho-N-acetylmuramoyl-(N-acetylglucosamine)-L-ala-D-glu-meso-2,6-diaminopimeloyl-D-ala-D-ala -> Peptidoglycan polymer (n subunits) + Carbon dioxide + Undecaprenyl diphosphate in the cytosol. Peptidoglycan subunit synthesis, encoded by UCQ_RS11935 or UCQ_RS09295 or UCQ_RS06955. MetaNetX MNXR67415.
- Water + Undecaprenyl diphosphate -> proton + hydrogenphosphate + Undecaprenyl phosphate in the cytosol. undecaprenyl-diphosphatase (EC 3.6.1.27), encoded by UCQ_RS14600. MetaNetX MNXR55989.
- Peptidoglycan polymer (n-1 subunits) + Prenol-45n teichoic acid-glucose substituted <-> glycerol teichoic acid (n=45), linked, glucose substituted + Undecaprenyl phosphate in the cytosol. Teichoic acid glucose substituted export, encoded by (UCQ_RS14835 or UCQ_RS13685) and (UCQ_RS13690 or UCQ_RS14830). MetaNetX MNXR28653.
- Peptidoglycan polymer (n-1 subunits) + Prenol-45n teichoic acid <-> glycerol teichoic acid (n=45), linked, unsubstituted + Undecaprenyl phosphate in the cytosol. Teichoic acid unsubstituted export, encoded by (UCQ_RS13685 or UCQ_RS14835) and (UCQ_RS14830 or UCQ_RS13690). MetaNetX MNXR28652.
- Prenol-45n teichoic acid + 45 UDPglucose <-> 45 proton + Prenol-45n teichoic acid-glucose substituted + 45 UDP in the cytosol. Polyglycerol-phosphate alpha-glucosyltransferase, no gene assigned. MetaNetX MNXR80491.
- Ethanolamine -> Acetaldehyde + Ammonium in the cytosol. Ethanolamine ammonia-lyase (EC 4.3.1.7), encoded by UCQ_RS11405 or UCQ_RS11400. Rhea 15316; KEGG R00749; MetaNetX MNXR97968.
- Acetyl-CoA + D-Glucosamine 1-phosphate -> N-Acetyl-D-glucosamine 1-phosphate + Coenzyme A + proton in the cytosol. glucosamine-1-phosphate N-acetyltransferase (EC 2.3.1.157), encoded by 1158626.3.106_5_4.peg. MetaNetX MNXR2417.
- ATP + Ammonium + Undecaprenyl-diphospho-N-acetylmuramoyl-(N-acetylglucosamine)-L-alanyl-D-glutamyl-L-lysyl-D-alanyl-D-alanine -> ADP + proton + hydrogenphosphate + Undecaprenyl-diphospho-N-acetylmuramoyl-(N-acetylglucosamine)-L-alanyl-D-glutaminyl-L-lysyl-D-alanyl-D-alanine in the cytosol. glutamine synthetase (uaaAgld) (EC 6.3.1.2), encoded by UCQ_RS13565. MetaNetX MNXR83019.
- Glycerol 3-phosphate + fa6coa,Iso-C16:0 CoA Isohexadecanoyl-CoA <-> 1-hexadecanoyl-sn-glycerol 3-phosphate + Coenzyme A in the cytosol. Hexadecanoyl(palmitoyl)-glycerol-3-phosphate O-acyltransferase, encoded by unknown gene and UCQ_RS17625. MetaNetX MNXR80496.
- 1,2-Diisoheptadecanoyl-sn-glycerol + UDPglucose <-> proton + Monoglucosyl-1,2 diisoheptadecanoylglycerol + UDP in the cytosol. isoheptadecanoyl-UDP-glucosyltransferase (monoglucosyl), no gene assigned. MetaNetX MNXR80528.
- Monoglucosyl-1,2 diisoheptadecanoylglycerol + UDPglucose <-> Diglucosyl-1,2 diisoheptadecanoylglycerol + proton + UDP in the cytosol. isoheptadecanoyl-UDP-glucosyltransferase (diglucosyl), no gene assigned. MetaNetX MNXR80519.
- 24 CDPglycerol + Diglucosyl-1,2 diisoheptadecanoylglycerol <-> 24 CMP + 24 proton + Isoheptadecanoyllipoteichoic acid (n=24), linked, unsubstituted in the cytosol. isoheptadecanoyl-lipoteichoic acid synthesis (n=24), linked, unsubstituted (EC 2.7.8.12), encoded by UCQ_RS14865. MetaNetX MNXR28749.
- Isoheptadecanoyllipoteichoic acid (n=24), linked, unsubstituted + 24 UDPglucose <-> 24 proton + Isoheptadecanoyllipoteichoic acid (n=24), linked, glucose substituted + 24 UDP in the cytosol. Isoheptadecanoyl-lipoteichoic acid synthesis n=24 linked glucose substituted, no gene assigned. MetaNetX MNXR80537.
- 24 D-alanine + 24 ATP + Isoheptadecanoyllipoteichoic acid (n=24), linked, unsubstituted -> 24 AMP + 24 Water + Isoheptadecanoyllipoteichoic acid (n=24), linked, D-alanine substituted + 24 Diphosphate in the cytosol. Isoheptadecanoyl-lipoteichoic acid synthesis n=24 unlinked D-alanine substituted, encoded by UCQ_RS15895. MetaNetX MNXR28776.
- Isoheptadecanoyllipoteichoic acid (n=24), linked, unsubstituted + 24 UDP-N-acetyl-alpha-D-glucosamine(2-) <-> 24 proton + Isoheptadecanoyllipoteichoic acid (n=24), linked, N-acetyl-D-glucosamine + 24 UDP in the cytosol. isoheptadecanoyl-lipoteichoic acid synthesis (n=24), linked, N-acetylglucosamine substituted (EC 2.7.8.-), encoded by UCQ_RS13745. MetaNetX MNXR67457.
- D-Glucosamine 1-phosphate <-> D-Glucosamine 6-phosphate in the cytosol. phosphoglucosamine mutase (EC 5.4.2.10), encoded by 1158626.3.1951_3.peg or 1158626.3.2147_3.peg or 1158626.3.658_3.peg. MetaNetX MNXR4183.
- Glycerol 3-phosphate + Stearoyl-CoA (n-C18:0CoA) -> 1-octadecanoyl-sn-glycerol 3-phosphate + Coenzyme A in the cytosol. Stearoyl-glycerol-3-phosphate O-acyltransferase, encoded by unknown gene and UCQ_RS17625. MetaNetX MNXR92341.
- 1,2-Diacyl-sn-glycerol (dioctadecanoyl, n-C18:0) + UDPglucose -> proton + Monoglucosyl-1,2 distearoylglycerol + UDP in the cytosol. Stearoyl-UDP-glucosyltransferase monoglucosyl, no gene assigned. MetaNetX MNXR94335.
- Monoglucosyl-1,2 distearoylglycerol + UDPglucose -> Diglucosyl-1,2 distearoylglycerol + proton + UDP in the cytosol. Stearoyl-UDP-glucosyltransferase diglucosyl, no gene assigned. MetaNetX MNXR80518.
- 24 CDPglycerol + Diglucosyl-1,2 distearoylglycerol <-> 24 CMP + 24 proton + Stearoyllipoteichoic acid (n=24), linked, unsubstituted in the cytosol. stearoyl-lipoteichoic acid synthesis (n=24), linked, unsubstituted (EC 2.7.8.12), encoded by UCQ_RS14865. MetaNetX MNXR28748.
- Stearoyllipoteichoic acid (n=24), linked, unsubstituted + 24 UDPglucose <-> 24 proton + Stearoyllipoteichoic acid (n=24), linked, glucose substituted + 24 UDP in the cytosol. Stearoyl-lipoteichoic acsd synthesis n=24 linked glucose substituted, no gene assigned. MetaNetX MNXR80536.
- 24 D-alanine + 24 ATP + Stearoyllipoteichoic acid (n=24), linked, unsubstituted -> 24 AMP + 24 Water + 24 Diphosphate + Stearoyllipoteichoic acid (n=24), linked, D-alanine substituted in the cytosol. Stearoyl-lipoteichoic acid synthesis n=24 unlinked D-alanine substituted, encoded by UCQ_RS15895. MetaNetX MNXR28775.
- Stearoyllipoteichoic acid (n=24), linked, unsubstituted + 24 UDP-N-acetyl-alpha-D-glucosamine(2-) <-> 24 proton + Stearoyllipoteichoic acid (n=24), linked, N-acetyl-D-glucosamine + 24 UDP in the cytosol. stearoyl-lipoteichoic acid synthesis (n=24), linked, N-acetylglucosamine substituted (EC 2.7.8.-), encoded by UCQ_RS13745. MetaNetX MNXR67456.
- Glycerol 3-phosphate + Tetradecanoyl-CoA (n-C14:0CoA) <-> 1-tetradecanoyl-sn-glycerol 3-phosphate + Coenzyme A in the cytosol. Tetradecanoyl-CoA(myristoyl)-glycerol-3-phosphate O-acyltransferase, encoded by UCQ_RS17625 and unknown gene. MetaNetX MNXR28660.
- dTDP-4-dehydro-6-deoxy-alpha-D-glucose(2-) -> dTDP-4-dehydro-6-deoxy-L-mannose(2-) in the cytosol. DTDP-4-Dehydrorhamnose 3, 5-Epimerase (EC 5.1.3.13), encoded by UCQ_RS13720. MetaNetX MNXR74752.
- 24 CDPglycerol + Diglucosyl-1,2 dimyristoylglycerol <-> 24 CMP + 24 proton + Myristoyllipoteichoic acid (n=24), linked, unsubstituted in the cytosol. myristoyl-lipoteichoic acid synthesis (n=24), linked, unsubstituted (EC 2.7.8.12), encoded by UCQ_RS14865. MetaNetX MNXR28747.
- 24 D-alanine + 24 ATP + Myristoyllipoteichoic acid (n=24), linked, unsubstituted -> 24 AMP + 24 Water + Myristoyllipoteichoic acid (n=24), linked, D-alanine substituted + 24 Diphosphate in the cytosol. Myristoyl-lipoteichoic acid synthesis n=24 unlinked D-alanine substituted, encoded by UCQ_RS15895. MetaNetX MNXR94336.
- Myristoyllipoteichoic acid (n=24), linked, unsubstituted + 24 UDP-N-acetyl-alpha-D-glucosamine(2-) <-> 24 proton + Myristoyllipoteichoic acid (n=24), linked, N-acetyl-D-glucosamine + 24 UDP in the cytosol. myristoyl-lipoteichoic acid synthesis (n=24), linked, N-acetylglucosamine substituted (EC 2.7.8.-), encoded by UCQ_RS13745. MetaNetX MNXR67455.
- 24 CDPglycerol + Diglucosyl-1,2 dipalmitoylglycerol <-> 24 CMP + 24 proton + Palmitoyllipoteichoic acid (n=24), linked, unsubstituted in the cytosol. palmitoyl-lipoteichoic acid synthesis (n=24), linked, unsubstituted (EC 2.7.8.12), encoded by UCQ_RS14865. MetaNetX MNXR28746.
- 24 D-alanine + 24 ATP + Palmitoyllipoteichoic acid (n=24), linked, unsubstituted -> 24 AMP + 24 Water + Palmitoyllipoteichoic acid (n=24), linked, D-alanine substituted + 24 Diphosphate in the cytosol. Palmitoyl-lipoteichoic acid synthesis n=24 unlinked D-alanine substituted, encoded by UCQ_RS15895. MetaNetX MNXR28773.
- Palmitoyllipoteichoic acid (n=24), linked, unsubstituted + 24 UDP-N-acetyl-alpha-D-glucosamine(2-) <-> 24 proton + Palmitoyllipoteichoic acid (n=24), linked, N-acetyl-D-glucosamine + 24 UDP in the cytosol. palmitoyl-lipoteichoic acid synthesis (n=24), linked, N-acetylglucosamine substituted (EC 2.7.8.-), encoded by UCQ_RS13745. MetaNetX MNXR67454.
- 24 CDPglycerol + Diglucosyl-1,2 dianteisopentadecanoylglycerol <-> Anteisopentadecanoyllipoteichoic acid (n=24), linked, unsubstituted + 24 CMP + 24 proton in the cytosol. anteisopentadecanoyl-lipoteichoic acid synthesis (n=24), linked, unsubstituted (EC 2.7.8.12), encoded by UCQ_RS14865. MetaNetX MNXR28753.
- Anteisopentadecanoyllipoteichoic acid (n=24), linked, unsubstituted + 24 D-alanine + 24 ATP -> Anteisopentadecanoyllipoteichoic acid (n=24), linked, D-alanine substituted + 24 AMP + 24 Water + 24 Diphosphate in the cytosol. Anteisopentadecanoyl-lipoteichoic acid synthesis n=24 unlinked D-alanine substituted, encoded by UCQ_RS15895. MetaNetX MNXR80543.
- Anteisopentadecanoyllipoteichoic acid (n=24), linked, unsubstituted + 24 UDP-N-acetyl-alpha-D-glucosamine(2-) <-> Anteisopentadecanoyllipoteichoic acid (n=24), linked, N-acetyl-D-glucosamine + 24 proton + 24 UDP in the cytosol. anteisopentadecanoyl-lipoteichoic acid synthesis (n=24), linked, N-acetylglucosamine substituted (EC 2.7.8.-), encoded by UCQ_RS13745. MetaNetX MNXR67461.
- 24 CDPglycerol + Diglucosyl-1,2 dianteisoheptadecanoylglycerol <-> Anteisoheptadecanoyllipoteichoic acid (n=24), linked, unsubstituted + 24 CMP + 24 proton in the cytosol. anteisoheptadecanoyl-lipoteichoic acid synthesis (n=24), linked, unsubstituted (EC 2.7.8.12), encoded by UCQ_RS14865. MetaNetX MNXR28750.
- Anteisoheptadecanoyllipoteichoic acid (n=24), linked, unsubstituted + 24 UDPglucose <-> Anteisoheptadecanoyllipoteichoic acid (n=24), linked, glucose substituted + 24 proton + 24 UDP in the cytosol. Anteisoheptadecanoyl-lipoteichoic acid synthesis n=24 linked glucose substituted, no gene assigned. MetaNetX MNXR80538.
- Anteisoheptadecanoyllipoteichoic acid (n=24), linked, unsubstituted + 24 D-alanine + 24 ATP -> Anteisoheptadecanoyllipoteichoic acid (n=24), linked, D-alanine substituted + 24 AMP + 24 Water + 24 Diphosphate in the cytosol. Anteisoheptadecanoyl-lipoteichoic acid synthesis n=24 unlinked D-alanine substituted, encoded by UCQ_RS15895. MetaNetX MNXR28777.
- Anteisoheptadecanoyllipoteichoic acid (n=24), linked, unsubstituted + 24 UDP-N-acetyl-alpha-D-glucosamine(2-) <-> Anteisoheptadecanoyllipoteichoic acid (n=24), linked, N-acetyl-D-glucosamine + 24 proton + 24 UDP in the cytosol. anteisoheptadecanoyl-lipoteichoic acid synthesis (n=24), linked, N-acetylglucosamine substituted (EC 2.7.8.-), encoded by UCQ_RS13745. MetaNetX MNXR67458.
- 24 CDPglycerol + Diglucosyl-1,2 diisotetradecanoylglycerol <-> 24 CMP + 24 proton + Isotetradecanoyllipoteichoic acid (n=24), linked, unsubstituted in the cytosol. isotetradecanoyl-lipoteichoic acid synthesis (n=24), linked, unsubstituted (EC 2.7.8.12), encoded by UCQ_RS14865. MetaNetX MNXR28751.
- 24 D-alanine + 24 ATP + Isotetradecanoyllipoteichoic acid (n=24), linked, unsubstituted -> 24 AMP + 24 Water + Isotetradecanoyllipoteichoic acid (n=24), linked, D-alanine substituted + 24 Diphosphate in the cytosol. Isotetradecanoyl-lipoteichoic acid synthesis n=24 unlinked D-alanine substituted, encoded by UCQ_RS15895. MetaNetX MNXR28778.
- Isotetradecanoyllipoteichoic acid (n=24), linked, unsubstituted + 24 UDP-N-acetyl-alpha-D-glucosamine(2-) <-> 24 proton + Isotetradecanoyllipoteichoic acid (n=24), linked, N-acetyl-D-glucosamine + 24 UDP in the cytosol. isotetradecanoyl-lipoteichoic acid synthesis (n=24), linked, N-acetylglucosamine substituted (EC 2.7.8.-), encoded by UCQ_RS13745. MetaNetX MNXR67459.
- 24 CDPglycerol + Diglucosyl-1,2 diisopentadecanoylglycerol <-> 24 CMP + 24 proton + Isopentadecanoyllipoteichoic acid (n=24), linked, unsubstituted in the cytosol. isopentadecanoyl-lipoteichoic acid synthesis (n=24), linked, unsubstituted (EC 2.7.8.12), encoded by UCQ_RS14865. MetaNetX MNXR28752.
- 24 D-alanine + 24 ATP + Isopentadecanoyllipoteichoic acid (n=24), linked, unsubstituted -> 24 AMP + 24 Water + Isopentadecanoyllipoteichoic acid (n=24), linked, D-alanine substituted + 24 Diphosphate in the cytosol. Isopentadecanoyl-lipoteichoic acid synthesis n=24 unlinked D-alanine substituted, encoded by UCQ_RS15895. MetaNetX MNXR28779.
- Isopentadecanoyllipoteichoic acid (n=24), linked, unsubstituted + 24 UDP-N-acetyl-alpha-D-glucosamine(2-) <-> 24 proton + Isopentadecanoyllipoteichoic acid (n=24), linked, N-acetyl-D-glucosamine + 24 UDP in the cytosol. isopentadecanoyl-lipoteichoic acid synthesis (n=24), linked, N-acetylglucosamine substituted (EC 2.7.8.-), encoded by UCQ_RS13745. MetaNetX MNXR67460.
- 24 CDPglycerol + Diglucosyl-1,2 diisohexadecanoylglycerol <-> 24 CMP + 24 proton + Isohexadecanoyllipoteichoic acid (n=24), linked, unsubstituted in the cytosol. isohexadecanoyl-lipoteichoic acid synthesis (n=24), linked, unsubstituted (EC 2.7.8.12), encoded by UCQ_RS14865. MetaNetX MNXR28754.
- 24 D-alanine + 24 ATP + Isohexadecanoyllipoteichoic acid (n=24), linked, unsubstituted -> 24 AMP + 24 Water + Isohexadecanoyllipoteichoic acid (n=24), linked, D-alanine substituted + 24 Diphosphate in the cytosol. Isohexadecanoyl-lipoteichoic acid synthesis n=24 unlinked D-alanine substituted, encoded by UCQ_RS15895. MetaNetX MNXR28781.
- Isohexadecanoyllipoteichoic acid (n=24), linked, unsubstituted + 24 UDP-N-acetyl-alpha-D-glucosamine(2-) <-> 24 proton + Isohexadecanoyllipoteichoic acid (n=24), linked, N-acetyl-D-glucosamine + 24 UDP in the cytosol. isohexadecanoyl-lipoteichoic acid synthesis (n=24), linked, N-acetylglucosamine substituted (EC 2.7.8.-), encoded by UCQ_RS13745. MetaNetX MNXR67462.
- proton + Nicotinamide adenine dinucleotide phosphate - reduced + UDP-N-acetyl-3-O-(1-carboxyvinyl)-D-glucosamine -> Nicotinamide adenine dinucleotide phosphate + UDP-N-acetylmuramate in the cytosol. UDP-N-acetylenolpyruvoylglucosamine reductase (EC 1.1.1.158), encoded by UCQ_RS15835. MetaNetX MNXR55988.
- L-alanine + ATP + UDP-N-acetylmuramate -> ADP + proton + hydrogenphosphate + UDP-N-acetylmuramoyl-L-alanine in the cytosol. UDP-N-acetylmuramoyl-L-alanine synthetase (EC 6.3.2.8), encoded by UCQ_RS12645. MetaNetX MNXR55986.
- ATP + D-Glutamate + UDP-N-acetylmuramoyl-L-alanine -> ADP + proton + hydrogenphosphate + UDP-N-acetylmuramoyl-L-alanyl-D-glutamate in the cytosol. UDP-N-acetylmuramoyl-L-alanyl-D-glutamate synthetase (EC 6.3.2.9), encoded by UCQ_RS08430. MetaNetX MNXR5205.
- meso-2,6-Diaminoheptanedioate + ATP + UDP-N-acetylmuramoyl-L-alanyl-D-glutamate -> ADP + proton + hydrogenphosphate + UDP-N-acetylmuramoyl-L-alanyl-D-gamma-glutamyl-meso-2,6-diaminopimelate in the cytosol. UDP-N-acetylmuramoyl-L-alanyl-D-glutamyl-meso-2,6-diaminopimelate synthetase (EC 6.3.2.13), no gene assigned. MetaNetX MNXR5186.
- D-Alanyl-D-alanine + ATP + UDP-N-acetylmuramoyl-L-alanyl-D-gamma-glutamyl-meso-2,6-diaminopimelate -> ADP + proton + hydrogenphosphate + UDP-N-acetylmuramoyl-L-alanyl-D-glutamyl-meso-2,6-diaminopimeloyl-D-alanyl-D-alanine in the cytosol. UDP-N-acetylmuramoyl-L-alanyl-D-glutamyl-meso-2,6-diaminopimeloyl-D-alanyl-D-alanine synthetase (EC 6.3.2.15), no gene assigned. MetaNetX MNXR5251.
- Farnesyl diphosphate + 8 Isopentenyl diphosphate -> 8 Diphosphate + Undecaprenyl diphosphate in the cytosol. Undecaprenyl diphosphate synthase (EC 2.5.1.31), encoded by UCQ_RS14875. MetaNetX MNXR55990.